378_genome (pavan-kumar-s/community_modelling): poly(3-O-beta-D-glucopyranosyl-N-acetylgalactosamine 1-phosphate) wall teichoic acid biosynthesis
Organism: an organism or community that the file does not name
3 reactions and 3 genes.

- H2O + UDP-N-acetylglucosamine -> UDP + N-Acetyl-D-mannosamine in the cytosol. UDP-N-acetyl-D-glucosamine 2-epimerase (EC 5.1.3.14), encoded by NODE_1_1462354_1461215 or NODE_1_1318553_1317387 or NODE_3_181910_180789.
- UDP-N-acetylglucosamine <-> UDP-N-acetyl-D-mannosamine in the cytosol. UDP-N-acetyl-D-glucosamine 2-epimerase (EC 5.1.3.14), encoded by NODE_1_1462354_1461215 or NODE_1_1318553_1317387 or NODE_3_181910_180789.
- H2O + UDP-N-acetyl-D-mannosamine -> UDP + N-Acetyl-D-mannosamine in the cytosol. N-acetyl-D-mannosamine N-acetylmannosaminohydrolase (EC 5.1.3.14), encoded by NODE_1_1462354_1461215 or NODE_1_1318553_1317387 or NODE_3_181910_180789.